azospira_genomic (mishakula-group/community_sampling): lipid IVA biosynthesis (2,3-diamino-2,3-dideoxy-D-glucopyranose-containing)
Organism: an organism or community that the file does not name
5 reactions and 5 genes.
The model file names no subsystems; reactions are grouped by the subsystem or pathway that their identifiers have in BiGG, VMH, KEGG or MetaCyc, so a group may be only a fragment of its pathway.

1. UDP-3-O-[(3R)-3-hydroxymyristoyl]-N-acetylglucosamine amidohydrolase, EC 3.5.1.108
   H2O0 [oryzae_c] + UDP-3-O-(beta-hydroxymyristoyl)-N-acetylglucosamine0 [oryzae_c] + 0.01 oryzae_UHGADA_oryzae_c upper bound [fraction_reaction] ⇌ Acetate0 [oryzae_c] + UDP-3-O-(beta-hydroxymyristoyl)-D-glucosamine0 [oryzae_c] + 0.01 oryzae_UHGADA_oryzae_c lower bound [fraction_reaction]
   Genes: oryzae_NC_016616_1_229829_228939

2. (3R)-3-hydroxymyristoyl-[acyl-carrier protein]:UDP-3-O-[(3R)-3-hydroxymyristoyl]-alpha-D-glucosamine N-acetyltransferase, EC 2.3.1.191
   UDP-3-O-(beta-hydroxymyristoyl)-D-glucosamine0 [oryzae_c] + (R)-3-Hydroxytetradecanoyl-[acylarrier-protein]0 [oryzae_c] + 0.01 oryzae_U23GAAT_oryzae_c lower bound [fraction_reaction] → H+0 [oryzae_c] + UDP-2,3-bis(3-hydroxytetradecanoyl)glucosamine0 [oryzae_c] + ACP0 [oryzae_c]
   Genes: oryzae_NC_016616_1_2836380_2835418

3. UDP-2,3-bis[(3R)-3-hydroxymyristoyl]-alpha-D-glucosamine 2,3-bis[(3R)-3-hydroxymyristoyl]-beta-D-glucosaminyl 1-phosphate phosphohydrolase, EC 3.6.1.54
   H2O0 [oryzae_c] + UDP-2,3-bis(3-hydroxytetradecanoyl)glucosamine0 [oryzae_c] + 0.01 oryzae_USHD_oryzae_c upper bound [fraction_reaction] → 2 H+0 [oryzae_c] + UMP0 [oryzae_c] + Lipid X0 [oryzae_c]
   Genes: oryzae_NC_016616_1_3307456_3308163

4. UDP-2,3-bis(3-hydroxytetradecanoyl)glucosamine:2,3-bis-(3-hydroxytetradecanoyl)-alpha-D-glucosaminyl-1-phosphate 2,3-bis(3-hydroxytetradecanoyl)-glucosaminyltransferase, EC 2.4.1.182
   UDP-2,3-bis(3-hydroxytetradecanoyl)glucosamine0 [oryzae_c] + Lipid X0 [oryzae_c] + 0.01 oryzae_LPADSS_oryzae_c upper bound [fraction_reaction] ⇌ UDP0 [oryzae_c] + Lipid A disaccharide0 [oryzae_c] + 0.01 oryzae_LPADSS_oryzae_c lower bound [fraction_reaction]
   Genes: oryzae_NC_016616_1_2834189_2833026

5. ATP:2,3,2',3'-tetrakis(3-hydroxytetradecanoyl)-D-glucosaminyl-beta-D-1,6-glucosaminyl-alpha-phosphate 4-O'-phosphotransferase, EC 2.7.1.130
   ATP0 [oryzae_c] + Lipid A disaccharide0 [oryzae_c] + 0.01 oryzae_TDSK_oryzae_c upper bound [fraction_reaction] → H+0 [oryzae_c] + ADP0 [oryzae_c] + Lipid IV(A)0 [oryzae_c]
   Genes: oryzae_NC_016616_1_3505275_3504361

Genes: oryzae_NC_016616_1_3307456_3308163, oryzae_NC_016616_1_229829_228939, oryzae_NC_016616_1_2834189_2833026, oryzae_NC_016616_1_3505275_3504361, oryzae_NC_016616_1_2836380_2835418